One subsystem of E_coli_H10407 (behzadk/ParaGEM), a genome-scale metabolic model of an organism or community that the file does not name: 7 reactions and 7 genes.
The model file names no subsystems; reactions are grouped by the subsystem or pathway that their identifiers have in BiGG, VMH, KEGG or MetaCyc, so a group may be only a fragment of its pathway.

- FADH2 + O2 + 4-Hydroxyphenylacetate => FAD + H2O + 3-4-Dihydroxyphenylacetate in the cytosol. 4 hydroxyphenylacetate 3 monooxygenase FADH2 (EC 1.14.14.9), encoded by CBJ01745_1.
- O2 + 3-4-Dihydroxyphenylacetate => H+ + 2-Hydroxy-5-carboxymethylmuconate-Semialdehyde in the cytosol. 3 4 dihydroxyphenylacetate 2 3 dioxygenase (EC 1.13.11.15), encoded by CBJ01739_1.
- 5-Carboxymethyl-2-hydroxymuconate => 5-Carboxy-2-oxohept-3-enedioate in the cytosol. 5 carboxymethyl 2 hydroxymuconate delta isomerase (EC 5.3.3.10), encoded by CBJ01740_1.
- H+ + 5-Carboxy-2-oxohept-3-enedioate => CO2 + 2-Hydroxyhepta-2-4-dienedioate in the cytosol. 5 carboxy 2 oxohept 3 enedioate decarboxylation, encoded by CBJ00787_1.
- H2O + 2-Hydroxyhepta-2-4-dienedioate => 4-Hydroxy-2-ketopimelate in the cytosol. 2hh24dd hydratase, encoded by CBJ01741_1.
- 4-Hydroxy-2-ketopimelate => Pyruvate + Succinic semialdehyde in the cytosol. 4h2kpi Lyase (EC 4.1.2.52), encoded by CBJ01742_1.
- H+ + NADH + O2 + 4-Hydroxyphenylacetate => H2O + NAD+ + 3-4-Dihydroxyphenylacetate in the cytosol. 4 hydroxyphenylacetate 3 monooxygenase nadh (EC 1.14.14.9), encoded by CBJ01745_1 or CBJ01746_1.

Subsystem: 4 hydroxyphenylacetate catabolism